# Pyrimidine metabolism - Listeria ivanovii WSLC3009
KEGG pathway liw00240
Organism: Listeria ivanovii WSLC3009 (Prokaryotes > Bacteria > Bacilli > Listeria)
The steps and any description are KEGG's general ones. This genome's genes are matched to them by orthology.
Only part of this genome's gene assignments is listed here.
Class: Metabolism > Nucleotide metabolism

Pyrimidine deoxyribonucleotide biosynthesis, UDP => dTTP (module M00938, complete in this genome)
1. UDP => dUDP. dUDP + Thioredoxin disulfide + H2O <=> Thioredoxin + UDP (R02018, EC 1.17.4.1). Catalysed by ribonucleoside-diphosphate reductase alpha chain: AX25_11465; ribonucleoside-diphosphate reductase beta chain: AX25_11460.
2. dUDP <=> dUTP. ATP + dUDP <=> ADP + dUTP (R02331, EC 2.7.4.6). Catalysed by nucleoside-diphosphate kinase: AX25_10225.
3. dUTP => dUMP. dUTP + H2O <=> dUMP + Diphosphate (R02100, EC 3.6.1.23). Catalysed by dUTP diphosphatase: AX25_08990.
4. dUMP => dTMP. dUMP + 5,10-Methylenetetrahydrofolate <=> Dihydrofolate + dTMP (R02101, EC 2.1.1.45). Catalysed by thymidylate synthase: AX25_09935.
5. dTMP => dTDP. ATP + dTMP <=> ADP + dTDP (R02094, EC 2.7.4.9). Catalysed by dTMP kinase: AX25_14000.
6. dTDP <=> dTTP. ATP + dTDP <=> ADP + dTTP (R02093, EC 2.7.4.6). Catalysed by nucleoside-diphosphate kinase: AX25_10225.

Pyrimidine ribonucleotide biosynthesis, UMP => UDP/UTP,CDP/CTP (module M00052, complete in this genome)
1. UMP <=> UDP. ATP + UMP <=> ADP + UDP (R00158, EC 2.7.4.22). Catalysed by uridylate kinase: pyrH (AX25_06800).
2. UDP <=> UTP. ATP + UDP <=> ADP + UTP (R00156, EC 2.7.4.6). Catalysed by nucleoside-diphosphate kinase: AX25_10225.
3. UTP => CTP. ATP + UTP + Ammonia <=> ADP + Orthophosphate + CTP (R00571, EC 6.3.4.2). Catalysed by CTP synthase: pyrG (AX25_13220). Alternatively: ATP + UTP + L-Glutamine + H2O <=> ADP + Orthophosphate + CTP + L-Glutamate (R00573, EC 6.3.4.2). Catalysed by CTP synthase: pyrG.
4. CTP <=> CDP. ATP + CDP <=> ADP + CTP (R00570, EC 2.7.4.6). Catalysed by nucleoside-diphosphate kinase: AX25_10225.

Deoxyribonucleotide biosynthesis, ADP/GDP/CDP/UDP => dATP/dGTP/dCTP/dUTP (module M00053, complete in this genome)
1. ADP => dADP. dADP + Thioredoxin disulfide + H2O <=> Thioredoxin + ADP (R02017, EC 1.17.4.1). Catalysed by ribonucleoside-diphosphate reductase alpha chain: AX25_11465; ribonucleoside-diphosphate reductase beta chain: AX25_11460.
2. dADP => dATP. ATP + dADP <=> ADP + dATP (R01137, EC 2.7.4.6). Catalysed by nucleoside-diphosphate kinase: AX25_10225.
3. New starting compound: GDP => dGDP. dGDP + Thioredoxin disulfide + H2O <=> GDP + Thioredoxin (R02019, EC 1.17.4.1). Catalysed by ribonucleoside-diphosphate reductase alpha chain: AX25_11465; ribonucleoside-diphosphate reductase beta chain: AX25_11460.
4. dGDP => dGTP. ATP + dGDP <=> ADP + dGTP (R01857, EC 2.7.4.6). Catalysed by nucleoside-diphosphate kinase: AX25_10225.
5. New starting compound: CDP => dCDP. dCDP + Thioredoxin disulfide + H2O <=> Thioredoxin + CDP (R02024, EC 1.17.4.1). Catalysed by ribonucleoside-diphosphate reductase alpha chain: AX25_11465; ribonucleoside-diphosphate reductase beta chain: AX25_11460.
6. dCDP <=> dCTP. ATP + dCDP <=> ADP + dCTP (R02326, EC 2.7.4.6). Catalysed by nucleoside-diphosphate kinase: AX25_10225.
7. New starting compound: UDP => dUDP. Reaction R02018 (AX25_11465, AX25_11460), as in step 1 of module M00938.
8. dUDP <=> dUTP. Reaction R02331 (AX25_10225), as in step 2 of module M00938.

De novo pyrimidine biosynthesis, glutamine (+ PRPP) => UMP (module M00051, partly present)
1. L-Glutamine => Carbamoyl phosphate. 2 ATP + L-Glutamine + HCO3- + H2O <=> 2 ADP + Orthophosphate + L-Glutamate + Carbamoyl phosphate (R00575, EC 6.3.5.5). Catalysed by carbamoyl-phosphate synthase large subunit: AX25_09730; carbamoyl-phosphate synthase small subunit: AX25_09735.
2. Carbamoyl phosphate => N-Carbamoyl-L-aspartate. Carbamoyl phosphate + L-Aspartate <=> Orthophosphate + N-Carbamoyl-L-aspartate (R01397, EC 2.1.3.2). Catalysed by aspartate carbamoyltransferase catalytic subunit: AX25_09745.
3. N-Carbamoyl-L-aspartate <=> (S)-Dihydroorotate. (S)-Dihydroorotate + H2O <=> N-Carbamoyl-L-aspartate (R01993, EC 3.5.2.3). Catalysed by dihydroorotase: AX25_09740.
4. (S)-Dihydroorotate <=> Orotate. (S)-Dihydroorotate + NAD+ <=> Orotate + H+ + NADH (R01869, EC 1.3.1.14). Catalysed by dihydroorotate dehydrogenase electron transfer subunit: AX25_09725; dihydroorotate dehydrogenase (NAD+) catalytic subunit: AX25_09720.
5. Orotate + 5-Phospho-alpha-D-ribose 1-diphosphate <=> Orotidine 5'-phosphate. Orotidine 5'-phosphate + Diphosphate <=> Orotate + 5-Phospho-alpha-D-ribose 1-diphosphate (R01870, EC 2.4.2.10). Catalysed by orotate phosphoribosyltransferase: AX25_09710.
6. Orotidine 5'-phosphate => UMP. Orotidine 5'-phosphate <=> UMP + CO2 (R00965, EC 4.1.1.23). Catalysed by orotidine-5'-phosphate decarboxylase: AX25_09715.

Further reactions
* 3-Ureidopropionate => beta-Alanine. 3-Ureidopropionate + H2O <=> beta-Alanine + CO2 + Ammonia (R00905, EC 3.5.1.6). Catalysed by beta-ureidopropionase / N-carbamoyl-L-amino-acid hydrolase: AX25_02655.
* (R)-3-Ureidoisobutyrate => (R)-3-Amino-2-methylpropanoate. (R)-3-Ureidoisobutyrate + H2O <=> (R)-3-Amino-2-methylpropanoate + CO2 + Ammonia (R04666, EC 3.5.1.6). Catalysed by beta-ureidopropionase / N-carbamoyl-L-amino-acid hydrolase: AX25_02655.
* Uracil => UMP. UMP + Diphosphate <=> Uracil + 5-Phospho-alpha-D-ribose 1-diphosphate (R00966, EC 2.4.2.9). Catalysed by uracil phosphoribosyltransferase: upp (AX25_13100); pyrimidine operon attenuation protein / uracil phosphoribosyltransferase: AX25_09755.
* Uridine => UMP. ATP + Uridine <=> ADP + UMP (R00964, EC 2.7.1.48). Catalysed by uridine kinase: AX25_07770.
* Uracil <=> Pseudouridine 5'-phosphate. Uracil + D-Ribose 5-phosphate <=> Pseudouridine 5'-phosphate + H2O (R01055, EC 4.2.1.70). Catalysed by pseudouridylate synthase: AX25_12055.
* Uridine => UMP. UTP + Uridine <=> UDP + UMP (R00967). Catalysed by uridine kinase: AX25_07770.
* Uridine => UMP. GTP + Uridine <=> GDP + UMP (R00968, EC 2.7.1.48). Catalysed by uridine kinase: AX25_07770.
* Uridine => UMP. ITP + Uridine <=> IDP + UMP (R00970). Catalysed by uridine kinase: AX25_07770.
* Uridine <=> Uracil. Uridine + Orthophosphate <=> Uracil + alpha-D-Ribose 1-phosphate (R01876, EC 2.4.2.2). Catalysed by pyrimidine-nucleoside phosphorylase: deoA (AX25_10550).
* Uridine => UMP. dGTP + Uridine <=> dGDP + UMP (R01880). Catalysed by uridine kinase: AX25_07770.
* Uridine => UMP. dTTP + Uridine <=> dTDP + UMP (R02097). Catalysed by uridine kinase: AX25_07770.
* Uridine => UMP. dCTP + Uridine <=> dCDP + UMP (R02327). Catalysed by uridine kinase: AX25_07770.
* Uridine => UMP. dUTP + Uridine <=> dUDP + UMP (R02332). Catalysed by uridine kinase: AX25_07770.
* dUMP => dUDP. ATP + dUMP <=> ADP + dUDP (R02098, EC 2.7.4.9). Catalysed by dTMP kinase: AX25_14000.
* Deoxyuridine => dUMP. ATP + Deoxyuridine <=> ADP + dUMP (R02099, EC 2.7.1.21). Catalysed by thymidine kinase: AX25_13130.
* Deoxyuridine <=> Uracil. Deoxyuridine + Orthophosphate <=> Uracil + 2-Deoxy-D-ribose 1-phosphate (R02484, EC 2.4.2.2). Catalysed by pyrimidine-nucleoside phosphorylase: deoA.
* Thymidine => dTMP. ATP + Thymidine <=> ADP + dTMP (R01567, EC 2.7.1.21). Catalysed by thymidine kinase: AX25_13130.
* Thymidine <=> Thymine + 2-Deoxy-D-ribose 1-phosphate. Thymidine + Orthophosphate <=> Thymine + 2-Deoxy-D-ribose 1-phosphate (R01570, EC 2.4.2.2). Catalysed by pyrimidine-nucleoside phosphorylase: deoA.
* UTP => dUTP. UTP + Formate <=> dUTP + CO2 + H2O (R11635, EC 1.1.98.6). Catalysed by ribonucleoside-triphosphate reductase (formate): AX25_01625.
* Cytosine <=> Cytidine. Cytidine + Orthophosphate <=> Cytosine + alpha-D-Ribose 1-phosphate (R02296, EC 2.4.2.2). Catalysed by pyrimidine-nucleoside phosphorylase: deoA.
* Cytidine => CMP. ATP + Cytidine <=> ADP + CMP (R00513, EC 2.7.1.48). Catalysed by uridine kinase: AX25_07770.
* Cytidine => CMP. UTP + Cytidine <=> UDP + CMP (R00516). Catalysed by uridine kinase: AX25_07770.
* CMP <=> CDP. ATP + CMP <=> ADP + CDP (R00512, EC 2.7.4.25). Catalysed by CMP/dCMP kinase: AX25_10275.
* dCMP => dUMP. dCMP + H2O <=> dUMP + Ammonia (R01663, EC 3.5.4.12). Catalysed by dCMP deaminase: AX25_07700.
* dCMP <=> dCDP. ATP + dCMP <=> ADP + dCDP (R01665, EC 2.7.4.25). Catalysed by CMP/dCMP kinase: AX25_10275.
* 2'-Deoxy-5-hydroxymethylcytidine-5'-diphosphate => 2'-Deoxy-5-hydroxymethylcytidine-5'-triphosphate. 2'-Deoxy-5-hydroxymethylcytidine-5'-diphosphate + ATP <=> 2'-Deoxy-5-hydroxymethylcytidine-5'-triphosphate + ADP (R00139, EC 2.7.4.6). Catalysed by nucleoside-diphosphate kinase: AX25_10225.
* Deoxycytidine => Deoxyuridine. Deoxycytidine + H2O <=> Deoxyuridine + Ammonia (R02485, EC 3.5.4.5). Catalysed by cytidine deaminase: AX25_07595.
* Cytidine => CMP. GTP + Cytidine <=> GDP + CMP (R00517, EC 2.7.1.48). Catalysed by uridine kinase: AX25_07770.
* Cytidine => CMP. dATP + Cytidine <=> dADP + CMP (R01548). Catalysed by uridine kinase: AX25_07770.
* Cytidine => Uridine. Cytidine + H2O <=> Uridine + Ammonia (R01878, EC 3.5.4.5). Catalysed by cytidine deaminase: AX25_07595.
* Cytidine => CMP. dGTP + Cytidine <=> dGDP + CMP (R02091). Catalysed by uridine kinase: AX25_07770.
* Cytidine => CMP. dCTP + Cytidine <=> dCDP + CMP (R02371). Catalysed by uridine kinase: AX25_07770.
* Cytidine => CMP. dUTP + Cytidine <=> dUDP + CMP (R02372). Catalysed by uridine kinase: AX25_07770.
* CTP => dCTP. CTP + Formate <=> dCTP + CO2 + H2O (R11636, EC 1.1.98.6). Catalysed by ribonucleoside-triphosphate reductase (formate): AX25_01625.
* 2',3'-Cyclic UMP => 3'-UMP. 2',3'-Cyclic UMP + H2O <=> 3'-UMP (R03538, EC 3.1.4.16). Catalysed by 2',3'-cyclic-nucleotide 2'-phosphodiesterase: AX25_07250.
* 2',3'-Cyclic CMP => 3'-CMP. 2',3'-Cyclic CMP + H2O <=> 3'-CMP (R03929, EC 3.1.4.16). Catalysed by 2',3'-cyclic-nucleotide 2'-phosphodiesterase: AX25_07250.

Modules complete in this genome
* Pyrimidine ribonucleotide biosynthesis, UMP => UDP/UTP,CDP/CTP (M00052)
* Deoxyribonucleotide biosynthesis, ADP/GDP/CDP/UDP => dATP/dGTP/dCTP/dUTP (M00053)
* Pyrimidine deoxyribonucleotide biosynthesis, UDP => dTTP (M00938)
